Microbial metabolism in diverse environments - Cryptococcus bacillisporus (part 2 of 2)
KEGG pathway cbas01120
Organism: Cryptococcus bacillisporus (Eukaryotes > Fungi > Basidiomycetes > Tremellomycetes)
Derived from the reference map by orthology, which does not show that the pathway is active here.

## Further reactions
  Porphobilinogen <=> Hydroxymethylbilane. 4 Porphobilinogen + H2O <=> Hydroxymethylbilane + 4 Ammonia (R00084, EC 2.5.1.61). Catalysed by hydroxymethylbilane synthase: I312_101900 (91981948).
  Hydroxymethylbilane <=> Uroporphyrinogen III. Hydroxymethylbilane <=> Uroporphyrinogen III + H2O (R03165, EC 4.2.1.75). Catalysed by uroporphyrinogen-III synthase: I312_105287 (91985332).
  Uroporphyrinogen III <=> Precorrin 2. 2 S-Adenosyl-L-methionine + Uroporphyrinogen III <=> 2 S-Adenosyl-L-homocysteine + Precorrin 2 (R03194, EC 2.1.1.107). Catalysed by uroporphyrin-III C-methyltransferase: I312_100845 (91980893).
  Precorrin 2 <=> Sirohydrochlorin. Precorrin 2 + NAD+ <=> Sirohydrochlorin + NADH + H+ (R03947, EC 1.3.1.76). Catalysed by precorrin-2 dehydrogenase / sirohydrochlorin ferrochelatase: I312_103750 (91983795).
  Isocitrate <=> Glyoxylate. Isocitrate <=> Succinate + Glyoxylate (R00479, EC 4.1.3.1). Catalysed by isocitrate/methylisocitrate lyase: I312_103319 (91983364).
  Isocitrate <=> 2-Oxoglutarate. Isocitrate + NAD+ <=> 2-Oxoglutarate + CO2 + NADH + H+ (R00709, EC 1.1.1.41). Catalysed by isocitrate dehydrogenase (NAD+): I312_101244 (91981292), I312_103440 (91983485).
  3-Phospho-D-glycerate <=> 3-Phosphonooxypyruvate. 3-Phospho-D-glycerate + NAD+ <=> 3-Phosphonooxypyruvate + NADH + H+ (R01513, EC 1.1.1.95). Catalysed by D-3-phosphoglycerate dehydrogenase / 2-oxoglutarate reductase: I312_100939 (91980987).
  D-Fructose 6-phosphate <=> D-Erythrose 4-phosphate. D-Fructose 6-phosphate + Orthophosphate <=> Acetyl phosphate + D-Erythrose 4-phosphate + H2O (R00761, EC 4.1.2.22). Catalysed by xylulose-5-phosphate/fructose-6-phosphate phosphoketolase: I312_104476 (91984521), I312_105536 (91985581).
  D-Ribose 5-phosphate <=> 5-Phospho-alpha-D-ribose 1-diphosphate. ATP + D-Ribose 5-phosphate <=> AMP + 5-Phospho-alpha-D-ribose 1-diphosphate (R01049, EC 2.7.6.1). Catalysed by ribose-phosphate pyrophosphokinase: I312_106155 (91986198).
  L-Pipecolate <=> (S)-2,3,4,5-Tetrahydropyridine-2-carboxylate. L-Pipecolate + Oxygen <=> (S)-2,3,4,5-Tetrahydropyridine-2-carboxylate + Hydrogen peroxide (R02204, EC 1.5.3.7). Catalysed by sarcosine oxidase / L-pipecolate oxidase: I312_100662 (91980710).
  L-2-Aminoadipate 6-semialdehyde <=> L-2-Aminoadipate. L-2-Aminoadipate 6-semialdehyde + NAD+ + H2O <=> L-2-Aminoadipate + NADH + H+ (R03102, EC 1.2.1.31). Catalysed by aldehyde dehydrogenase family 7 member A1: I312_100982.
  L-2-Aminoadipate 6-semialdehyde <=> L-2-Aminoadipate. L-2-Aminoadipate 6-semialdehyde + NADP+ + H2O <=> L-2-Aminoadipate + NADPH + H+ (R03103, EC 1.2.1.31). Catalysed by aldehyde dehydrogenase family 7 member A1: I312_100982.
  Hydrogen sulfide + O-Acetyl-L-serine <=> Acetate + L-Cysteine. O-Acetyl-L-serine + Hydrogen sulfide <=> L-Cysteine + Acetate (R00897, EC 2.5.1.47). Catalysed by cysteine synthase: I312_100752 (91980800), I312_105807 (91985852).
  L-Serine <=> 5,10-Methylenetetrahydromethanopterin. L-Serine + 5,6,7,8-Tetrahydromethanopterin <=> 5,10-Methylenetetrahydromethanopterin + Glycine + H2O (R09099, EC 2.1.2.1). Catalysed by glycine hydroxymethyltransferase: I312_100037.
  2-Phospho-D-glycerate <=> 3-Phospho-D-glycerate (R01518, EC 5.4.2.12). Catalysed by 2,3-bisphosphoglycerate-independent phosphoglycerate mutase: I312_105516 (91985561).
  alpha-D-Glucose 6-phosphate <=> beta-D-Fructose 6-phosphate (R02740, EC 5.3.1.9). Catalysed by glucose-6-phosphate isomerase: I312_101455.
  3-Fumarylpyruvate <=> Fumarate + Pyruvate. 3-Fumarylpyruvate + H2O <=> Fumarate + Pyruvate (R01085, EC 3.7.1.5). Catalysed by acylpyruvate hydrolase: I312_100125 (91980173).
  4-Hydroxybenzoate <=> Phenol. 4-Hydroxybenzoate <=> Phenol + CO2 (R01238, EC 4.1.1.61). Catalysed by flavin prenyltransferase: I312_104768 (91984813).
  Formate <=> CO2. Formate + NAD+ <=> H+ + CO2 + NADH (R00519, EC 1.17.1.9). Catalysed by formate dehydrogenase: I312_104019 (91984064).
  S-(Hydroxymethyl)glutathione <=> S-Formylglutathione. S-(Hydroxymethyl)glutathione + NAD+ <=> S-Formylglutathione + NADH + H+ (R06983, EC 1.1.1.284). Catalysed by S-(hydroxymethyl)glutathione dehydrogenase / alcohol dehydrogenase: I312_106026 (91986070).
  S-Formylglutathione <=> Formate. S-Formylglutathione + H2O <=> Formate + Glutathione (R00527, EC 3.1.2.12). Catalysed by S-formylglutathione hydrolase: I312_106028 (91986072).
  5-Methyltetrahydrofolate <=> 5,10-Methylenetetrahydrofolate. 5-Methyltetrahydrofolate + NADP+ <=> 5,10-Methylenetetrahydrofolate + NADPH + H+ (R01224, EC 1.5.1.53). Catalysed by methylenetetrahydrofolate reductase (NADPH): I312_100637 (91980685), I312_100953 (91981001).
  D-Gluconic acid <=> 6-Phospho-D-gluconate. ATP + D-Gluconic acid <=> ADP + 6-Phospho-D-gluconate (R01737, EC 2.7.1.12). Catalysed by gluconokinase: I312_102342 (91982389).
  2-Dehydro-3-deoxy-D-gluconate <=> (4S)-4,6-Dihydroxy-2,5-dioxohexanoate. 2-Dehydro-3-deoxy-D-gluconate + NAD+ <=> (4S)-4,6-Dihydroxy-2,5-dioxohexanoate + NADH + H+ (R01542, EC 1.1.1.127). Catalysed by 2-dehydro-3-deoxy-D-gluconate 5-dehydrogenase: I312_102503 (91982550).
  L-Aspartate 4-semialdehyde <=> (2S,4S)-4-Hydroxy-2,3,4,5-tetrahydrodipicolinate. L-Aspartate 4-semialdehyde + Pyruvate <=> (2S,4S)-4-Hydroxy-2,3,4,5-tetrahydrodipicolinate + H2O (R10147, EC 4.3.3.7). Catalysed by 4-hydroxy-tetrahydrodipicolinate synthase: I312_103386 (91983431).
  Urate <=> 5-Hydroxyisourate. Urate + Oxygen + H2O <=> 5-Hydroxyisourate + Hydrogen peroxide (R02106, EC 1.7.3.3). Catalysed by urate oxidase: I312_103269 (91983314).
  5-Hydroxyisourate <=> 5-Hydroxy-2-oxo-4-ureido-2,5-dihydro-1H-imidazole-5-carboxylate. 5-Hydroxyisourate + H2O <=> 5-Hydroxy-2-oxo-4-ureido-2,5-dihydro-1H-imidazole-5-carboxylate (R06601, EC 3.5.2.17). Catalysed by 5-hydroxyisourate hydrolase: I312_103991 (91984036).
  (S)-Allantoin <=> Allantoate. (S)-Allantoin + H2O <=> Allantoate (R02425, EC 3.5.2.5). Catalysed by allantoinase: I312_106745 (91986788).
  Allantoate <=> (S)-Ureidoglycolate + Urea. Allantoate + H2O <=> (S)-Ureidoglycolate + Urea (R02422, EC 3.5.3.4). Catalysed by allantoicase: I312_100439 (91980487).
  Urea <=> HCO3- + Ammonia. Urea + 2 H2O <=> HCO3- + 2 Ammonia (R13420, EC 3.5.1.5). Catalysed by urease: I312_105734 (91985779).
  Ammonia <=> L-Glutamine. ATP + L-Glutamate + Ammonia <=> ADP + Orthophosphate + L-Glutamine (R00253, EC 6.3.1.2). Catalysed by glutamine synthetase: I312_101008 (91981056), I312_101267 (91981315).
  1,3,7-Trimethyluric acid <=> 3,6,8-Trimethylallantoin. 1,3,7-Trimethyluric acid + Oxygen + 2 H2O <=> 3,6,8-Trimethylallantoin + CO2 + Hydrogen peroxide (R07981, EC 1.7.3.3). Catalysed by urate oxidase: I312_103269.
  Acrylic acid <=> Acrylamide. Acrylic acid + Ammonia <=> Acrylamide + H2O (R05551, EC 3.5.1.4). Catalysed by amidase: I312_104357 (91984402), I312_105910 (91985954).
  3'-Phosphoadenylyl sulfate <=> Adenylyl sulfate. 3'-Phosphoadenylyl sulfate + H2O <=> Adenylyl sulfate + Orthophosphate (R00508, EC 3.1.3.7). Catalysed by 3'(2'), 5'-bisphosphate nucleotidase: I312_102725 (91982772).
  O-Succinyl-L-homoserine + Hydrogen sulfide <=> L-Homocysteine + Succinate (R01288, EC 2.5.1.48). Catalysed by cystathionine gamma-synthase: I312_101786 (91981834).
  Hydrogen sulfide <=> S-Sulfanylglutathione. Hydrogen sulfide + Glutathione + Quinone <=> S-Sulfanylglutathione + Hydroquinone (R11929, EC 1.8.5.8). Catalysed by eukaryotic sulfide quinone oxidoreductase: I312_105225 (91985270).
  Thiosulfate <=> Sulfite. Thiosulfate + Cyanide ion <=> Sulfite + Thiocyanate (R01931, EC 2.8.1.1). Catalysed by thiosulfate/3-mercaptopyruvate sulfurtransferase: I312_100287 (91980335).
  D-Glucose 1-phosphate <=> UDP-glucose. UTP + D-Glucose 1-phosphate <=> Diphosphate + UDP-glucose (R00289, EC 2.7.7.9). Catalysed by UTP--glucose-1-phosphate uridylyltransferase: I312_102054 (91982102).
  UDP-glucose <=> UDP-glucuronate. UDP-glucose + H2O + 2 NAD+ <=> UDP-glucuronate + 2 NADH + 2 H+ (R00286, EC 1.1.1.22). Catalysed by UDPglucose 6-dehydrogenase: I312_100816 (91980864).
  (R)-Lactate <=> Pyruvate. (R)-Lactate + NAD+ <=> Pyruvate + NADH + H+ (R00704, EC 1.1.1.28). Catalysed by D-lactate dehydrogenase: I312_100880 (91980928).
  Ethanol <=> Acetaldehyde. Ethanol + NADP+ <=> Acetaldehyde + NADPH + H+ (R00746, EC 1.1.1.2). Catalysed by alcohol dehydrogenase (NADP+): I312_102204 (91982252), I312_105236 (91985281), I312_105246 (91985291).
  Ethanol <=> Acetaldehyde. Ethanol + NAD+ <=> Acetaldehyde + NADH + H+ (R00754, EC 1.1.1.1). Catalysed by S-(hydroxymethyl)glutathione dehydrogenase / alcohol dehydrogenase: I312_106026; alcohol dehydrogenase, propanol-preferring: I312_104239 (91984284), I312_104750 (91984795).
  D-Fructose 1-phosphate <=> Glycerone phosphate. D-Fructose 1-phosphate <=> Glycerone phosphate + D-Glyceraldehyde (R02568, EC 4.1.2.13). Catalysed by fructose-bisphosphate aldolase, class II: I312_101854, I312_103031.
  D-Glucono-1,5-lactone <=> D-Gluconic acid. D-Glucono-1,5-lactone + H2O <=> D-Gluconic acid (R01519, EC 3.1.1.17). Catalysed by gluconolactonase: I312_103464 (91983509).
  beta-D-Glucose <=> beta-D-Glucose 6-phosphate. ATP + beta-D-Glucose <=> ADP + beta-D-Glucose 6-phosphate (R01600, EC 2.7.1.1). Catalysed by hexokinase: I312_102799 (91982845), I312_105678 (91985723).
  alpha-D-Glucose <=> alpha-D-Glucose 6-phosphate. ATP + alpha-D-Glucose <=> ADP + alpha-D-Glucose 6-phosphate (R01786, EC 2.7.1.1). Catalysed by hexokinase: I312_102799, I312_105678.
  D-Glucose 1-phosphate <=> alpha-D-Glucose 6-phosphate (R00959, EC 5.4.2.2). Catalysed by phosphoglucomutase: I312_106590 (91986633).
  myo-Inositol <=> 2,4,6/3,5-Pentahydroxycyclohexanone. myo-Inositol + NAD+ <=> 2,4,6/3,5-Pentahydroxycyclohexanone + NADH + H+ (R01183, EC 1.1.1.18). Catalysed by myo-inositol 2-dehydrogenase / D-chiro-inositol 1-dehydrogenase: I312_101637 (91981685), I312_101675 (91981723), I312_104170 (91984215), I312_104255 (91984300), I312_106370 (91986413), I312_106372 (91986415).
  Pyridoxine <=> Pyridoxal. Pyridoxine + NADP+ <=> Pyridoxal + NADPH + H+ (R01708, EC 1.1.1.65). Catalysed by pyridoxine 4-dehydrogenase: I312_102482 (91982529), I312_105728 (91985773).
  Pyridoxamine <=> Pyridoxal. Pyridoxamine + H2O + Oxygen <=> Pyridoxal + Ammonia + Hydrogen peroxide (R01710, EC 1.4.3.5). Catalysed by pyridoxamine 5'-phosphate oxidase: I312_103467 (91983512), I312_105638 (91985683).
  Pyridoxine <=> Pyridoxal. Pyridoxine + Oxygen <=> Pyridoxal + Hydrogen peroxide (R01711, EC 1.4.3.5). Catalysed by pyridoxamine 5'-phosphate oxidase: I312_103467, I312_105638.
  L-Homoserine <=> O-Phospho-L-homoserine. ATP + L-Homoserine <=> ADP + O-Phospho-L-homoserine (R01771, EC 2.7.1.39). Catalysed by homoserine kinase: I312_103112 (91983157).
  O-Phospho-L-homoserine <=> L-Threonine. O-Phospho-L-homoserine + H2O <=> L-Threonine + Orthophosphate (R01466, EC 4.2.3.1). Catalysed by threonine synthase: I312_102956 (91983002).
  L-Threonine <=> Glycine. L-Threonine <=> Glycine + Acetaldehyde (R00751, EC 4.1.2.48). Catalysed by threonine aldolase: I312_102153 (91982201).
  L-Homoserine <=> L-Aspartate 4-semialdehyde. L-Homoserine + NAD+ <=> L-Aspartate 4-semialdehyde + NADH + H+ (R01773, EC 1.1.1.3). Catalysed by homoserine dehydrogenase: I312_103442 (91983487).
  L-Homoserine <=> L-Aspartate 4-semialdehyde. L-Homoserine + NADP+ <=> L-Aspartate 4-semialdehyde + NADPH + H+ (R01775, EC 1.1.1.3). Catalysed by homoserine dehydrogenase: I312_103442.
  L-Homoserine <=> O-Succinyl-L-homoserine. Succinyl-CoA + L-Homoserine <=> CoA + O-Succinyl-L-homoserine (R01777, EC 2.3.1.46). Catalysed by homoserine O-acetyltransferase/O-succinyltransferase: I312_100655 (91980703).
  Digalacturonate <=> D-Galacturonate. Digalacturonate + H2O <=> 2 D-Galacturonate (R07413, EC 3.2.1.67). Catalysed by galacturan 1,4-alpha-galacturonidase: I312_101936 (91981984).
  L-Rhamnofuranose <=> L-Rhamnono-1,4-lactone. L-Rhamnofuranose + NAD+ <=> L-Rhamnono-1,4-lactone + NADH + H+ (R03942, EC 1.1.1.173). Catalysed by L-rhamnose 1-dehydrogenase: I312_101632 (91981680).
  L-Rhamnonate <=> 2-Dehydro-3-deoxy-L-rhamnonate. L-Rhamnonate <=> 2-Dehydro-3-deoxy-L-rhamnonate + H2O (R03774, EC 4.2.1.90). Catalysed by L-rhamnonate dehydratase: I312_101631 (91981679).
  epsilon-Caprolactone <=> 6-Hydroxyhexanoic acid. epsilon-Caprolactone + H2O <=> 6-Hydroxyhexanoic acid (R03751, EC 3.1.1.17). Catalysed by gluconolactonase: I312_103464.
  6-Hydroxyhexanoic acid <=> Adipate semialdehyde. 6-Hydroxyhexanoic acid + NADP+ <=> Adipate semialdehyde + NADPH + H+ (R05231, EC 1.1.1.2). Catalysed by alcohol dehydrogenase (NADP+): I312_102204, I312_105236, I312_105246.
  4-Nitrophenyl phosphate <=> 4-Nitrophenol. 4-Nitrophenyl phosphate + H2O <=> 4-Nitrophenol + Orthophosphate (R03024, EC 3.1.3.41). Catalysed by 4-nitrophenyl phosphatase: I312_101491 (91981539), I312_101500 (91981548).
  D-Allose 6-phosphate <=> D-Allulose 6-phosphate (R09030, EC 5.3.1.6). Catalysed by ribose 5-phosphate isomerase B: I312_100885.
  3-Hydroxy-3-(4-methylpent-3-en-1-yl)glutaryl-CoA <=> 7-Methyl-3-oxo-6-octenoyl-CoA. 3-Hydroxy-3-(4-methylpent-3-en-1-yl)glutaryl-CoA <=> 7-Methyl-3-oxo-6-octenoyl-CoA + Acetate (R08090, EC 4.1.3.4). Catalysed by hydroxymethylglutaryl-CoA lyase: I312_102361 (91982408).
  3-Hydroxy-5-methylhex-4-enoyl-CoA <=> 5-Methyl-3-oxo-4-hexenoyl-CoA. 3-Hydroxy-5-methylhex-4-enoyl-CoA + NAD+ <=> 5-Methyl-3-oxo-4-hexenoyl-CoA + NADH + H+ (R08094, EC 1.1.1.35). Catalysed by 3-hydroxyacyl-CoA dehydrogenase: I312_103270.
  O-Phospho-L-serine <=> 3-Phosphonooxypyruvate. O-Phospho-L-serine + 2-Oxoglutarate <=> 3-Phosphonooxypyruvate + L-Glutamate (R04173, EC 2.6.1.52). Catalysed by phosphoserine aminotransferase: I312_105593 (91985638).
  Protoanemonin <=> cis-Acetylacrylate. Protoanemonin + H2O <=> cis-Acetylacrylate (R05510, EC 3.1.1.45). Catalysed by carboxymethylenebutenolidase: I312_101058 (91981106).
  cis-4-Carboxymethylenebut-2-en-4-olide <=> 2-Maleylacetate. cis-4-Carboxymethylenebut-2-en-4-olide + H2O <=> 2-Maleylacetate (R03893, EC 3.1.1.45). Catalysed by carboxymethylenebutenolidase: I312_101058.
  Chloroacetaldehyde <=> Chloroacetic acid. Chloroacetaldehyde + NAD+ + H2O <=> Chloroacetic acid + NADH + H+ (R05286, EC 1.2.1.3). Catalysed by aldehyde dehydrogenase (NAD+): I312_100469, I312_100664, I312_104065, I312_106401.
  trans-3-Chloro-2-propene-1-ol <=> trans-3-Chloroallyl aldehyde. trans-3-Chloro-2-propene-1-ol + NAD+ <=> trans-3-Chloroallyl aldehyde + NADH + H+ (R05233, EC 1.1.1.1). Catalysed by S-(hydroxymethyl)glutathione dehydrogenase / alcohol dehydrogenase: I312_106026; alcohol dehydrogenase, propanol-preferring: I312_104239, I312_104750.
  trans-3-Chloroallyl aldehyde <=> trans-3-Chloroacrylic acid. trans-3-Chloroallyl aldehyde + H2O <=> trans-3-Chloroacrylic acid + 2 H+ (R05237, EC 1.2.1.3). Catalysed by aldehyde dehydrogenase (NAD+): I312_100469, I312_100664, I312_104065, I312_106401.
  cis-3-Chloro-2-propene-1-ol <=> cis-3-Chloroallyl aldehyde. cis-3-Chloro-2-propene-1-ol + NAD+ <=> cis-3-Chloroallyl aldehyde + NADH + H+ (R05234, EC 1.1.1.1). Catalysed by S-(hydroxymethyl)glutathione dehydrogenase / alcohol dehydrogenase: I312_106026; alcohol dehydrogenase, propanol-preferring: I312_104239, I312_104750.
  cis-3-Chloroallyl aldehyde <=> cis-3-Chloroacrylic acid. cis-3-Chloroallyl aldehyde + H2O <=> cis-3-Chloroacrylic acid + 2 H+ (R05238, EC 1.2.1.3). Catalysed by aldehyde dehydrogenase (NAD+): I312_100469, I312_100664, I312_104065, I312_106401.
  2,4-Dichlorophenoxyacetate <=> 2,4-Dichlorophenol. 2,4-Dichlorophenoxyacetate + 2-Oxoglutarate + Oxygen <=> 2,4-Dichlorophenol + Glyoxylate + Succinate + CO2 (R05419, EC 1.14.11.-). Catalysed by 2,4-dichlorophenoxyacetate dioxygenase: I312_106281 (91986324).
  4-Chlorophenoxyacetate <=> 4-Chlorophenol. 4-Chlorophenoxyacetate + 2-Oxoglutarate + Oxygen <=> 4-Chlorophenol + Glyoxylate + Succinate + CO2 (R05493, EC 1.14.11.-). Catalysed by 2,4-dichlorophenoxyacetate dioxygenase: I312_106281.
  cis-2-Chloro-4-carboxymethylenebut-2-en-1,4-olide <=> 2-Chloromaleylacetate. cis-2-Chloro-4-carboxymethylenebut-2-en-1,4-olide + H2O <=> 2-Chloromaleylacetate (R05511, EC 3.1.1.45). Catalysed by carboxymethylenebutenolidase: I312_101058.
  trans-4-Carboxymethylenebut-2-en-4-olide <=> 2-Maleylacetate. trans-4-Carboxymethylenebut-2-en-4-olide + H2O <=> 2-Maleylacetate (R06838, EC 3.1.1.45). Catalysed by carboxymethylenebutenolidase: I312_101058.
  2,5-Dichloro-carboxymethylenebut-2-en-4-olide <=> 2,5-Dichloro-4-oxohex-2-enedioate. 2,5-Dichloro-carboxymethylenebut-2-en-4-olide + H2O <=> 2,5-Dichloro-4-oxohex-2-enedioate (R06835, EC 3.1.1.45). Catalysed by carboxymethylenebutenolidase: I312_101058.
  1-Hydroxymethylnaphthalene <=> 1-Naphthaldehyde. 1-Hydroxymethylnaphthalene + NAD+ <=> 1-Naphthaldehyde + NADH + H+ (R06917, EC 1.1.1.1). Catalysed by S-(hydroxymethyl)glutathione dehydrogenase / alcohol dehydrogenase: I312_106026; alcohol dehydrogenase, propanol-preferring: I312_104239, I312_104750.
  (2-Naphthyl)methanol <=> 2-Naphthaldehyde. (2-Naphthyl)methanol + NAD+ <=> 2-Naphthaldehyde + NADH + H+ (R06927, EC 1.1.1.1). Catalysed by S-(hydroxymethyl)glutathione dehydrogenase / alcohol dehydrogenase: I312_106026; alcohol dehydrogenase, propanol-preferring: I312_104239, I312_104750.
  2-Phenylacetamide <=> Phenylacetic acid. 2-Phenylacetamide + H2O <=> Phenylacetic acid + Ammonia (R02540, EC 3.5.1.4). Catalysed by amidase: I312_104357, I312_105910.
  Benzamide <=> Benzoate. Benzamide + H2O <=> Benzoate + Ammonia (R05590, EC 3.5.1.4). Catalysed by amidase: I312_104357, I312_105910.
  5-Fluoromuconolactone <=> 2-Maleylacetate. 5-Fluoromuconolactone + H2O <=> 2-Maleylacetate + Hydrofluoric acid (R08120, EC 3.1.1.45). Catalysed by carboxymethylenebutenolidase: I312_101058.
  4-Fluoromuconolactone <=> 2-Maleylacetate. 4-Fluoromuconolactone + H2O <=> 2-Maleylacetate + Hydrofluoric acid (R08121, EC 3.1.1.45). Catalysed by carboxymethylenebutenolidase: I312_101058.
  L-Fuconate <=> 2-Dehydro-3-deoxy-L-fuconate. L-Fuconate <=> 2-Dehydro-3-deoxy-L-fuconate + H2O (R03688, EC 4.2.1.68). Catalysed by L-fuconate dehydratase: I312_102969 (91983015).
  2,3,5-Trichlorodienelactone <=> 2,3,5-Trichloromaleylacetate. 2,3,5-Trichlorodienelactone + H2O <=> 2,3,5-Trichloromaleylacetate (R09136, EC 3.1.1.45). Catalysed by carboxymethylenebutenolidase: I312_101058.
  3-Chloro-2-methyldienelactone <=> 3-Chloro-2-methylmaleylacetate. 3-Chloro-2-methyldienelactone + H2O <=> 3-Chloro-2-methylmaleylacetate (R09220, EC 3.1.1.45). Catalysed by carboxymethylenebutenolidase: I312_101058.
  2-Chloro-5-methyl-cis-dienelactone <=> 2-Chloro-5-methylmaleylacetate. 2-Chloro-5-methyl-cis-dienelactone + H2O <=> 2-Chloro-5-methylmaleylacetate (R09222, EC 3.1.1.45). Catalysed by carboxymethylenebutenolidase: I312_101058.
  1D-chiro-Inositol <=> 1-Keto-D-chiro-inositol. 1D-chiro-Inositol + NAD+ <=> 1-Keto-D-chiro-inositol + NADH + H+ (R09951, EC 1.1.1.369). Catalysed by myo-inositol 2-dehydrogenase / D-chiro-inositol 1-dehydrogenase: I312_101637, I312_101675, I312_104170, I312_104255, I312_106370, I312_106372.
  L-Rhamnose <=> L-Rhamnono-1,4-lactone. L-Rhamnose + NADP+ <=> L-Rhamnono-1,4-lactone + NADPH + H+ (R10788, EC 1.1.1.377, 1.1.1.378). Catalysed by L-rhamnose 1-dehydrogenase: I312_101632.
  L-Rhamnose <=> L-Rhamnono-1,4-lactone. L-Rhamnose + NAD+ <=> L-Rhamnono-1,4-lactone + NADH + H+ (R10995, EC 1.1.1.378). Catalysed by L-rhamnose 1-dehydrogenase: I312_101632.

## Other genes on the map
  I312_101524 (91981572): L-glyceraldehyde reductase [K18107; EC 1.1.1.372]

## Modules complete in this genome
  Formaldehyde assimilation, xylulose monophosphate pathway (M00344)
  Pentose phosphate pathway (Pentose phosphate cycle) (M00004)
  Pentose phosphate pathway, oxidative phase, glucose-6P => ribulose-5P (M00006)
  Pentose phosphate pathway, non-oxidative phase, fructose-6P => ribose-5P (M00007)
  Assimilatory sulfate reduction, sulfate => H2S (M00176)
